One subsystem of AGORA 1.03 Bacteroides sp. 3_1_40A, a genome-scale metabolic model of Bacteroides sp. 3_1_40A: 4 reactions and 3 genes.

- L-Arogenate + NAD+ ⇌ CO2 + NADH + L-tyrosine in the cytosol. Arogenate dehydrogenase (NAD+), encoded by 469593.3.peg.4175.
- 2-Oxoglutarate + L-tyrosine ⇌ 3-(4-hydroxyphenyl)pyruvate + L-glutamate(1-) in the cytosol. Tyrosine Transaminase (EC 2.6.1.1, 2.6.1.5, 2.6.1.57), encoded by 469593.3.peg.93 or 469593.3.peg.2442.
- NAD+ + Prephenate → 3-(4-hydroxyphenyl)pyruvate + CO2 + NADH in the cytosol. prephenate dehydrogenase (EC 1.3.1.12), encoded by 469593.3.peg.4175.
- NADP+ + Prephenate → 3-(4-hydroxyphenyl)pyruvate + CO2 + NADPH in the cytosol. PrephenateNADP+ oxidoreductase(decarboxylating) (EC 1.3.1.13), encoded by 469593.3.peg.4175.

Genes: 469593.3.peg.4175, 469593.3.peg.93, 469593.3.peg.2442

Subsystem: Tyrosine metabolism